One subsystem of output_orthofinder_from_ec042 (PaulineGHG/aucomana), a genome-scale metabolic model of an organism or community that the file does not name: 5 reactions and 7 genes.

- 3-dehydroquinate <-> 3-dehydroshikimate + H2O in the cytosol. 3-dehydroquinate dehydratase, encoded by SF1723.
- H+ + 3-dehydroshikimate + NADPH -> shikimate + NADP+ in the cytosol. shikimate dehydrogenase, encoded by (SF1722) or (SF3313).
- shikimate + ATP -> H+ + shikimate 3-phosphate + ADP in the cytosol. shikimate kinase I, encoded by (SF3408) or (SF0324).
- shikimate 3-phosphate + phosphoenolpyruvate <-> 5-enolpyruvoyl-shikimate 3-phosphate + phosphate in the cytosol. 3-phosphoshikimate 1-carboxyvinyltransferase, encoded by SF0903.
- 5-enolpyruvoyl-shikimate 3-phosphate -> chorismate + phosphate in the cytosol. chorismate synthase, encoded by SF2405.

Genes: SF0903, SF1723, SF2405, SF1722, SF3313, SF3408, SF0324

Subsystem: chorismate biosynthesis from 3-dehydroquinate